Cysteine and methionine metabolism in Peptoniphilus obesi ph1
Subsystem of 1118062.3 (emmamglass/ProbioticsAndWomensHealth), a genome-scale metabolic model of Peptoniphilus obesi ph1. It holds 18 reactions and 22 genes.
The model file names no subsystems; reactions are grouped by the subsystem or pathway that their identifiers have in BiGG, VMH, KEGG or MetaCyc, so a group may be only a fragment of its pathway.
Gene identifiers with a prefix, such as ped:ING2D1G_1577, appear to be sequence matches in KEGG and can belong to other species.

1. L-Cystine L-Cysteine-Lyase (Deaminating) (rxn01735_c), EC 4.4.1.1, 4.4.1.8
   L-Cystine + H2O <-> Thiocysteine + NH3 + Pyruvate  (cytosol)
   Genes: ped:ING2D1G_1577 or fno:Fnod_0217

2. Beta-cystathionase (rxn30634_c), EC 4.4.1.8
   (2R)-2-azaniumyl-4-{[(2R)-2-azaniumyl-2-carboxylatoethyl]sulfanyl}butanoate + H2O -> NH3 + Pyruvate + Homocysteine  (cytosol)
   Genes: ped:ING2D1G_1577 or fno:Fnod_0217

3. 5-Methyltetrahydrofolate:L-homocysteine S-methyltransferase (rxn35345_c), EC 2.1.1.13
   Homocysteine + 5-Methyltetrahydrofolate <-> L-Methionine + Tetrahydrofolate  (cytosol)
   Genes: daa:AKL17_2636

4. L-methionine:oxidized-thioredoxin S-oxidoreductase (rxn06077_c), EC 1.8.4.13, 1.8.4.14
   H2O + L-Methionine + trdox <-> L-Methionine S-oxide + trdrd  (cytosol)
   Genes: phar:NCTC13077_00045

5. L-Methionine methanethiol-lyase (deaminating) (rxn30731_c), EC 4.4.1.11
   H2O + L-Methionine -> MTTL + NH3 + 2-Oxobutyrate  (cytosol)
   Genes: toc:Toce_1559

6. Methionine Adenosyltransferase (rxn28979_c), EC 2.5.1.6
   H2O + ATP + L-Methionine -> Phosphate + PPi + S-Adenosyl-L-methionine + H+  (cytosol)
   Genes: absi:A9CBEGH2_04770 or ped:ING2D1G_1390

7. DNA (cytosine-5-)-methyltransferase (rxn35283_c), EC 2.1.1.37
   DNA cytosine + S-Adenosyl-L-methionine <-> DNA 5-methylcytosine + S-Adenosyl-homocysteine + H+  (cytosol)
   Genes: mbh:MMB_0688 or sagr:SAIL_7470 or aarg:Aargi30884_20100 or blau:DQQ01_14690 or plh:VT85_23895

8. 2-keto-4-methylthiobutyrate transamination (rxn32249_c), EC 2.6.1.5, 2.6.1.57
   4-methylthio 2-oxobutyrate + L-Glutamate <-> 2-Oxoglutarate + L-Methionine  (cytosol)
   Genes: mdv:C5Q96_00430

9. L-Cysteate:2-oxoglutarate aminotransferase (rxn33740_c), EC 2.6.1.1
   L-Cysteate + 2-Oxoglutarate <-> 3-Sulfopyruvate + L-Glutamate  (cytosol)
   Genes: txy:Thexy_1256 or ped:ING2D1G_0033

10. 3-Sulfino-L-Alanine:2-Oxoglutarate Aminotransferase (rxn33295_c), EC 2.6.1.1
   3-Sulfinoalanine + 2-Oxoglutarate <-> 3-Sulfinopyruvate + L-Glutamate  (cytosol)
   Genes: txy:Thexy_1256 or ped:ING2D1G_0033

11. CGT (rxn34671_c), EC 2.6.1.1, 2.6.1.3
   Mercaptopyruvate + L-Glutamate <-> 2-Oxoglutarate + L-Cysteine  (cytosol)
   Genes: txy:Thexy_1256 or ped:ING2D1G_0033

12. L-Cysteine Hydrogen-Sulfide-Lyase (Deaminating; Pyruvate-Forming) (rxn33352_c), EC 4.1.99.1, 4.4.1.1, 4.4.1.28
   H2O + L-Cysteine -> NH3 + Pyruvate + H+ + H2S  (cytosol)
   Genes: ped:ING2D1G_1577 or mig:Metig_0767 or fno:Fnod_0217

13. Cysteine Synthase (rxn32343_c), EC 2.5.1.47, 2.5.1.65
   H2S + O-Acetyl-L-serine -> Acetate + L-Cysteine  (cytosol)
   Genes: pfla:Pflav_073950

14. O-Acetyl-L-Homoserine:Hydrogen Sulfide S-(3-Amino-3-Carboxypropyl)Transferase (rxn35281_c), EC 2.5.1.49, 4.2.99.10
   O-Acetyl-L-homoserine + H2S -> Acetate + Homocysteine  (cytosol)
   Genes: apr:Apre_0281

15. 5-Methyltetrahydropteroyltriglutamate---Homocysteine S-Methyltransferase (rxn35284_c), EC 2.1.1.14
   Homocysteine + 5-Methyltetrahydropteroyltri-L-glutamate -> L-Methionine + Tetrahydropteroyltri-L-glutamate  (cytosol)
   Genes: phar:NCTC13077_01596

16. Homoserine O-Succinyltransferase (rxn33981_c), EC 2.3.1.46
   Succinyl-CoA + L-Homoserine -> O-Succinyl-L-homoserine + CoA  (cytosol)
   Genes: ped:ING2D1G_0311

17. Acetyl-CoA:L-homoserine O-acetyltransferase (rxn01303_c), EC 2.3.1.31
   Acetyl-CoA + L-Homoserine -> CoA + O-Acetyl-L-homoserine  (cytosol)
   Genes: ped:ING2D1G_0311

18. L-Serine hydro-lyase (deaminating) (rxn00426_c), EC 4.3.1.17
   L-Serine <-> Dehydroalanine + H2O  (cytosol)
   Genes: ped:ING2D1G_1458 or ped:ING2D1G_1459

Genes: pfla:Pflav_073950, daa:AKL17_2636, phar:NCTC13077_00045, ped:ING2D1G_1577, mig:Metig_0767, fno:Fnod_0217, toc:Toce_1559, apr:Apre_0281, txy:Thexy_1256, ped:ING2D1G_0033, absi:A9CBEGH2_04770, ped:ING2D1G_1390, phar:NCTC13077_01596, ped:ING2D1G_0311, mbh:MMB_0688, sagr:SAIL_7470, aarg:Aargi30884_20100, blau:DQQ01_14690, plh:VT85_23895, mdv:C5Q96_00430, ped:ING2D1G_1458, ped:ING2D1G_1459